# Cardiolipin Biosynthesis CL(14:0/i-16:0/19:0/a-25:0) (SMP0203638)

Organism: Homo sapiens
Category: Metabolic

## Summary
Cardiolipin (CL) is an important component of the inner mitochondrial membrane where it constitutes about 20% of the total lipid composition. It is essential for the optimal function of numerous enzymes that are involved in mitochondrial energy metabolism (Wikipedia). Cardiolipin biosynthesis occurs mainly in the mitochondria, but there also exists an alternative synthesis route for CDP-diacylglycerol that takes place in the endoplasmic reticulum. This second route may supplement this pathway. All membrane-localized enzymes are coloured dark green in the image. First, dihydroxyacetone phosphate (or glycerone phosphate) from glycolysis is used by the cytosolic enzyme glycerol-3-phosphate dehydrogenase [NAD(+)] to synthesize sn-glycerol 3-phosphate. Second, the mitochondrial outer membrane enzyme glycerol-3-phosphate acyltransferase esterifies an acyl-group to the sn-1 position of sn-glycerol 3-phosphate to form 1-acyl-sn-glycerol 3-phosphate (lysophosphatidic acid or LPA). Third, the enzyme 1-acyl-sn-glycerol-3-phosphate acyltransferase converts LPA into phosphatidic acid (PA or 1,2-diacyl-sn-glycerol 3-phosphate) by esterifying an acyl-group to the sn-2 position of the glycerol backbone. PA is then transferred to the inner mitochondrial membrane to continue cardiolipin synthesis. Fourth, magnesium-dependent phosphatidate cytidylyltransferase catalyzes the conversion of PA into CDP-diacylglycerol. Fifth, CDP-diacylglycerol--glycerol-3-phosphate 3-phosphatidyltransferase synthesizes phosphatidylglycerophosphate (PGP). Sixth, phosphatidylglycerophosphatase and protein-tyrosine phosphatase dephosphorylates PGP to form phosphatidylglycerol (PG). Last, cardiolipin synthase catalyzes the synthesis of cardiolipin by transferring a phosphatidyl group from a second CDP-diacylglycerol to PG. It requires a divalent metal cation cofactor.

## References
PMID 16678169, PMID 21173190, PMID 22409430, PMID 18238778, PMID 16460752, PMID 24549054, PMID 7772607, PMID 14702039, PMID 17974005